Organism: Homo sapiens

Associated metabolites:
TG(14:0/20:1(11Z)/22:2(13Z,16Z)); TG(14:0/20:1(11Z)/22:4(7Z,10Z,13Z,16Z)); TG(14:0/20:1(11Z)/22:5(4Z,7Z,10Z,13Z,16Z)); TG(14:0/20:1(11Z)/18:3(9Z,12Z,15Z)); TG(14:0/20:1(11Z)/18:4(6Z,9Z,12Z,15Z)); TG(14:0/20:1(11Z)/20:4(8Z,11Z,14Z,17Z)); TG(14:0/20:1(11Z)/20:5(5Z,8Z,11Z,14Z,17Z)); TG(14:0/20:1(11Z)/22:5(7Z,10Z,13Z,16Z,19Z)); TG(14:0/20:1(11Z)/22:6(4Z,7Z,10Z,13Z,16Z,19Z)); TG(14:0/20:1(11Z)/O-18:0); TG(14:0/20:3(5Z,8Z,11Z)/14:0); TG(14:0/20:3(5Z,8Z,11Z)/15:0); TG(14:0/20:3(5Z,8Z,11Z)/16:0); TG(14:0/20:3(5Z,8Z,11Z)/18:0); TG(14:0/20:3(5Z,8Z,11Z)/20:0); TG(14:0/20:3(5Z,8Z,11Z)/22:0); TG(14:0/20:3(5Z,8Z,11Z)/24:0); TG(14:0/20:3(5Z,8Z,11Z)/14:1(9Z)); TG(14:0/20:3(5Z,8Z,11Z)/16:1(9Z)); TG(14:0/20:3(5Z,8Z,11Z)/18:1(11Z)); TG(14:0/20:3(5Z,8Z,11Z)/18:1(9Z)); TG(14:0/20:3(5Z,8Z,11Z)/20:1(11Z)); TG(14:0/20:3(5Z,8Z,11Z)/20:3(5Z,8Z,11Z)); TG(14:0/20:3(5Z,8Z,11Z)/22:1(13Z)); TG(14:0/20:3(5Z,8Z,11Z)/24:1(15Z)); TG(14:0/20:3(5Z,8Z,11Z)/18:2(9Z,12Z)); TG(14:0/20:3(5Z,8Z,11Z)/18:3(6Z,9Z,12Z)); TG(14:0/20:3(5Z,8Z,11Z)/20:2n6); TG(14:0/20:3(5Z,8Z,11Z)/20:3n6); TG(14:0/20:3(5Z,8Z,11Z)/20:4(5Z,8Z,11Z,14Z)); TG(14:0/20:3(5Z,8Z,11Z)/22:2(13Z,16Z)); TG(14:0/20:3(5Z,8Z,11Z)/22:4(7Z,10Z,13Z,16Z)); TG(14:0/20:3(5Z,8Z,11Z)/22:5(4Z,7Z,10Z,13Z,16Z)); TG(14:0/20:3(5Z,8Z,11Z)/18:3(9Z,12Z,15Z)); TG(14:0/20:3(5Z,8Z,11Z)/18:4(6Z,9Z,12Z,15Z)); TG(14:0/20:3(5Z,8Z,11Z)/20:4(8Z,11Z,14Z,17Z)); TG(14:0/20:3(5Z,8Z,11Z)/20:5(5Z,8Z,11Z,14Z,17Z)); TG(14:0/20:3(5Z,8Z,11Z)/22:5(7Z,10Z,13Z,16Z,19Z)); TG(14:0/20:3(5Z,8Z,11Z)/22:6(4Z,7Z,10Z,13Z,16Z,19Z)); TG(14:0/20:3(5Z,8Z,11Z)/O-18:0); TG(14:0/22:1(13Z)/14:0); TG(14:0/22:1(13Z)/15:0); TG(14:0/22:1(13Z)/16:0); TG(14:0/22:1(13Z)/18:0); TG(14:0/22:1(13Z)/20:0); TG(14:0/22:1(13Z)/22:0); TG(14:0/22:1(13Z)/24:0); TG(14:0/22:1(13Z)/14:1(9Z)); TG(14:0/22:1(13Z)/16:1(9Z)); TG(14:0/22:1(13Z)/18:1(11Z)); TG(14:0/22:1(13Z)/18:1(9Z)); TG(14:0/22:1(13Z)/20:1(11Z)); TG(14:0/22:1(13Z)/20:3(5Z,8Z,11Z)); TG(14:0/22:1(13Z)/22:1(13Z)); TG(14:0/22:1(13Z)/24:1(15Z)); TG(14:0/22:1(13Z)/18:2(9Z,12Z)); TG(14:0/22:1(13Z)/18:3(6Z,9Z,12Z)); TG(14:0/22:1(13Z)/20:2n6); TG(14:0/22:1(13Z)/20:3n6); TG(14:0/22:1(13Z)/20:4(5Z,8Z,11Z,14Z)); TG(14:0/22:1(13Z)/22:2(13Z,16Z)); TG(14:0/22:1(13Z)/22:4(7Z,10Z,13Z,16Z)); TG(14:0/22:1(13Z)/22:5(4Z,7Z,10Z,13Z,16Z)); TG(14:0/22:1(13Z)/18:3(9Z,12Z,15Z)); TG(14:0/22:1(13Z)/18:4(6Z,9Z,12Z,15Z)); TG(14:0/22:1(13Z)/20:4(8Z,11Z,14Z,17Z)); TG(14:0/22:1(13Z)/20:5(5Z,8Z,11Z,14Z,17Z)); TG(14:0/22:1(13Z)/22:5(7Z,10Z,13Z,16Z,19Z)); TG(14:0/22:1(13Z)/22:6(4Z,7Z,10Z,13Z,16Z,19Z)); TG(14:0/22:1(13Z)/O-18:0); TG(14:0/24:1(15Z)/14:0); TG(14:0/24:1(15Z)/15:0); TG(14:0/24:1(15Z)/16:0); TG(14:0/24:1(15Z)/18:0); TG(14:0/24:1(15Z)/20:0); TG(14:0/24:1(15Z)/22:0); TG(14:0/24:1(15Z)/24:0); TG(14:0/24:1(15Z)/14:1(9Z)); TG(14:0/24:1(15Z)/16:1(9Z)); TG(14:0/24:1(15Z)/18:1(11Z)); TG(14:0/24:1(15Z)/18:1(9Z)); TG(14:0/24:1(15Z)/20:1(11Z)); TG(14:0/24:1(15Z)/20:3(5Z,8Z,11Z)); TG(14:0/24:1(15Z)/22:1(13Z)); TG(14:0/24:1(15Z)/24:1(15Z)); TG(14:0/24:1(15Z)/18:2(9Z,12Z)); TG(14:0/24:1(15Z)/18:3(6Z,9Z,12Z)); TG(14:0/24:1(15Z)/20:2n6); TG(14:0/24:1(15Z)/20:3n6); TG(14:0/24:1(15Z)/20:4(5Z,8Z,11Z,14Z)); TG(14:0/24:1(15Z)/22:2(13Z,16Z)); TG(14:0/24:1(15Z)/22:4(7Z,10Z,13Z,16Z)); TG(14:0/24:1(15Z)/22:5(4Z,7Z,10Z,13Z,16Z)); TG(14:0/24:1(15Z)/18:3(9Z,12Z,15Z)); TG(14:0/24:1(15Z)/18:4(6Z,9Z,12Z,15Z)); TG(14:0/24:1(15Z)/20:4(8Z,11Z,14Z,17Z)); TG(14:0/24:1(15Z)/20:5(5Z,8Z,11Z,14Z,17Z)); TG(14:0/24:1(15Z)/22:5(7Z,10Z,13Z,16Z,19Z)); TG(14:0/24:1(15Z)/22:6(4Z,7Z,10Z,13Z,16Z,19Z)); TG(14:0/24:1(15Z)/O-18:0); TG(14:0/18:2(9Z,12Z)/14:0); TG(14:0/18:2(9Z,12Z)/15:0); TG(14:0/18:2(9Z,12Z)/16:0); TG(14:0/18:2(9Z,12Z)/18:0); TG(14:0/18:2(9Z,12Z)/20:0); TG(14:0/18:2(9Z,12Z)/22:0); TG(14:0/18:2(9Z,12Z)/24:0); TG(14:0/18:2(9Z,12Z)/14:1(9Z)); TG(14:0/18:2(9Z,12Z)/16:1(9Z)); TG(14:0/18:2(9Z,12Z)/18:1(11Z)); TG(14:0/18:2(9Z,12Z)/18:1(9Z)); TG(14:0/18:2(9Z,12Z)/20:1(11Z)); TG(14:0/18:2(9Z,12Z)/20:3(5Z,8Z,11Z)); TG(14:0/18:2(9Z,12Z)/22:1(13Z)); TG(14:0/18:2(9Z,12Z)/24:1(15Z)); TG(14:0/18:2(9Z,12Z)/18:2(9Z,12Z)); TG(14:0/18:2(9Z,12Z)/18:3(6Z,9Z,12Z)); TG(14:0/18:2(9Z,12Z)/20:2n6); TG(14:0/18:2(9Z,12Z)/20:3n6); TG(14:0/18:2(9Z,12Z)/20:4(5Z,8Z,11Z,14Z)); TG(14:0/18:2(9Z,12Z)/22:2(13Z,16Z)); TG(14:0/18:2(9Z,12Z)/22:4(7Z,10Z,13Z,16Z)); TG(14:0/18:2(9Z,12Z)/22:5(4Z,7Z,10Z,13Z,16Z)); TG(14:0/18:2(9Z,12Z)/18:3(9Z,12Z,15Z)); TG(14:0/18:2(9Z,12Z)/18:4(6Z,9Z,12Z,15Z)); TG(14:0/18:2(9Z,12Z)/20:4(8Z,11Z,14Z,17Z)); TG(14:0/18:2(9Z,12Z)/20:5(5Z,8Z,11Z,14Z,17Z)); TG(14:0/18:2(9Z,12Z)/22:5(7Z,10Z,13Z,16Z,19Z)); TG(14:0/18:2(9Z,12Z)/22:6(4Z,7Z,10Z,13Z,16Z,19Z)); TG(14:0/18:2(9Z,12Z)/O-18:0); TG(14:0/18:3(6Z,9Z,12Z)/14:0); TG(14:0/18:3(6Z,9Z,12Z)/15:0); TG(14:0/18:3(6Z,9Z,12Z)/16:0); TG(14:0/18:3(6Z,9Z,12Z)/18:0); TG(14:0/18:3(6Z,9Z,12Z)/20:0); TG(14:0/18:3(6Z,9Z,12Z)/22:0); TG(14:0/18:3(6Z,9Z,12Z)/24:0); TG(14:0/18:3(6Z,9Z,12Z)/14:1(9Z)); TG(14:0/18:3(6Z,9Z,12Z)/16:1(9Z)); TG(14:0/18:3(6Z,9Z,12Z)/18:1(11Z)); TG(14:0/18:3(6Z,9Z,12Z)/18:1(9Z)); TG(14:0/18:3(6Z,9Z,12Z)/20:1(11Z)); TG(14:0/18:3(6Z,9Z,12Z)/20:3(5Z,8Z,11Z)); TG(14:0/18:3(6Z,9Z,12Z)/22:1(13Z)); TG(14:0/18:3(6Z,9Z,12Z)/24:1(15Z)); TG(14:0/18:3(6Z,9Z,12Z)/18:2(9Z,12Z)); TG(14:0/18:3(6Z,9Z,12Z)/18:3(6Z,9Z,12Z)); TG(14:0/18:3(6Z,9Z,12Z)/20:2n6); TG(14:0/18:3(6Z,9Z,12Z)/20:3n6); TG(14:0/18:3(6Z,9Z,12Z)/20:4(5Z,8Z,11Z,14Z)); TG(14:0/18:3(6Z,9Z,12Z)/22:2(13Z,16Z)); TG(14:0/18:3(6Z,9Z,12Z)/22:4(7Z,10Z,13Z,16Z)); TG(14:0/18:3(6Z,9Z,12Z)/22:5(4Z,7Z,10Z,13Z,16Z)); TG(14:0/18:3(6Z,9Z,12Z)/18:3(9Z,12Z,15Z)); TG(14:0/18:3(6Z,9Z,12Z)/18:4(6Z,9Z,12Z,15Z)); TG(14:0/18:3(6Z,9Z,12Z)/20:4(8Z,11Z,14Z,17Z)); TG(14:0/18:3(6Z,9Z,12Z)/20:5(5Z,8Z,11Z,14Z,17Z)); TG(14:0/18:3(6Z,9Z,12Z)/22:5(7Z,10Z,13Z,16Z,19Z)); TG(14:0/18:3(6Z,9Z,12Z)/22:6(4Z,7Z,10Z,13Z,16Z,19Z)); TG(14:0/18:3(6Z,9Z,12Z)/O-18:0); TG(14:0/20:2n6/14:0); TG(14:0/20:2n6/15:0); TG(14:0/20:2n6/16:0); TG(14:0/20:2n6/18:0); TG(14:0/20:2n6/20:0); TG(14:0/20:2n6/22:0); TG(14:0/20:2n6/24:0); TG(14:0/20:2n6/14:1(9Z)); TG(14:0/20:2n6/16:1(9Z)); TG(14:0/20:2n6/18:1(11Z)); TG(14:0/20:2n6/18:1(9Z)); TG(14:0/20:2n6/20:1(11Z)); TG(14:0/20:2n6/20:3(5Z,8Z,11Z)); TG(14:0/20:2n6/22:1(13Z)); TG(14:0/20:2n6/24:1(15Z)); TG(14:0/20:2n6/18:2(9Z,12Z)); TG(14:0/20:2n6/18:3(6Z,9Z,12Z)); TG(14:0/20:2n6/20:2n6); TG(14:0/20:2n6/20:3n6); TG(14:0/20:2n6/20:4(5Z,8Z,11Z,14Z)); TG(14:0/20:2n6/22:2(13Z,16Z)); TG(14:0/20:2n6/22:4(7Z,10Z,13Z,16Z)); TG(14:0/20:2n6/22:5(4Z,7Z,10Z,13Z,16Z)); TG(14:0/20:2n6/18:3(9Z,12Z,15Z)); TG(14:0/20:2n6/18:4(6Z,9Z,12Z,15Z)); TG(14:0/20:2n6/20:4(8Z,11Z,14Z,17Z)); TG(14:0/20:2n6/20:5(5Z,8Z,11Z,14Z,17Z)); TG(14:0/20:2n6/22:5(7Z,10Z,13Z,16Z,19Z)); TG(14:0/20:2n6/22:6(4Z,7Z,10Z,13Z,16Z,19Z)); TG(14:0/20:2n6/O-18:0); TG(14:0/20:3n6/14:0); TG(14:0/20:3n6/15:0); TG(14:0/20:3n6/16:0); TG(14:0/20:3n6/18:0); TG(14:0/20:3n6/20:0); TG(14:0/20:3n6/22:0); TG(14:0/20:3n6/24:0); TG(14:0/20:3n6/14:1(9Z)); TG(14:0/20:3n6/16:1(9Z)); TG(14:0/20:3n6/18:1(11Z)); TG(14:0/20:3n6/18:1(9Z)); TG(14:0/20:3n6/20:1(11Z)); TG(14:0/20:3n6/20:3(5Z,8Z,11Z)); TG(14:0/20:3n6/22:1(13Z)); TG(14:0/20:3n6/24:1(15Z)); TG(14:0/20:3n6/18:2(9Z,12Z)); TG(14:0/20:3n6/18:3(6Z,9Z,12Z)); TG(14:0/20:3n6/20:2n6); TG(14:0/20:3n6/20:3n6); TG(14:0/20:3n6/20:4(5Z,8Z,11Z,14Z)); TG(14:0/20:3n6/22:2(13Z,16Z)); TG(14:0/20:3n6/22:4(7Z,10Z,13Z,16Z)); TG(14:0/20:3n6/22:5(4Z,7Z,10Z,13Z,16Z)); TG(14:0/20:3n6/18:3(9Z,12Z,15Z)); TG(14:0/20:3n6/18:4(6Z,9Z,12Z,15Z)); TG(14:0/20:3n6/20:4(8Z,11Z,14Z,17Z)); TG(14:0/20:3n6/20:5(5Z,8Z,11Z,14Z,17Z)); TG(14:0/20:3n6/22:5(7Z,10Z,13Z,16Z,19Z)); TG(14:0/20:3n6/22:6(4Z,7Z,10Z,13Z,16Z,19Z)); TG(14:0/20:3n6/O-18:0); TG(14:0/20:4(5Z,8Z,11Z,14Z)/14:0); TG(14:0/20:4(5Z,8Z,11Z,14Z)/15:0); TG(14:0/20:4(5Z,8Z,11Z,14Z)/16:0); TG(14:0/20:4(5Z,8Z,11Z,14Z)/18:0); TG(14:0/20:4(5Z,8Z,11Z,14Z)/20:0); TG(14:0/20:4(5Z,8Z,11Z,14Z)/22:0); TG(14:0/20:4(5Z,8Z,11Z,14Z)/24:0); TG(14:0/20:4(5Z,8Z,11Z,14Z)/14:1(9Z)); TG(14:0/20:4(5Z,8Z,11Z,14Z)/16:1(9Z)); TG(14:0/20:4(5Z,8Z,11Z,14Z)/18:1(11Z)); TG(14:0/20:4(5Z,8Z,11Z,14Z)/18:1(9Z)); TG(14:0/20:4(5Z,8Z,11Z,14Z)/20:1(11Z)); TG(14:0/20:4(5Z,8Z,11Z,14Z)/20:3(5Z,8Z,11Z)); TG(14:0/20:4(5Z,8Z,11Z,14Z)/22:1(13Z)); TG(14:0/20:4(5Z,8Z,11Z,14Z)/24:1(15Z)); TG(14:0/20:4(5Z,8Z,11Z,14Z)/18:2(9Z,12Z)); TG(14:0/20:4(5Z,8Z,11Z,14Z)/18:3(6Z,9Z,12Z)); TG(14:0/20:4(5Z,8Z,11Z,14Z)/20:2n6); TG(14:0/20:4(5Z,8Z,11Z,14Z)/20:3n6); TG(14:0/20:4(5Z,8Z,11Z,14Z)/20:4(5Z,8Z,11Z,14Z)); TG(14:0/20:4(5Z,8Z,11Z,14Z)/22:2(13Z,16Z)); TG(14:0/20:4(5Z,8Z,11Z,14Z)/22:4(7Z,10Z,13Z,16Z)); TG(14:0/20:4(5Z,8Z,11Z,14Z)/22:5(4Z,7Z,10Z,13Z,16Z)); TG(14:0/20:4(5Z,8Z,11Z,14Z)/18:3(9Z,12Z,15Z)); TG(14:0/20:4(5Z,8Z,11Z,14Z)/18:4(6Z,9Z,12Z,15Z)); TG(14:0/20:4(5Z,8Z,11Z,14Z)/20:4(8Z,11Z,14Z,17Z)); TG(14:0/20:4(5Z,8Z,11Z,14Z)/20:5(5Z,8Z,11Z,14Z,17Z)); TG(14:0/20:4(5Z,8Z,11Z,14Z)/22:5(7Z,10Z,13Z,16Z,19Z)); TG(14:0/20:4(5Z,8Z,11Z,14Z)/22:6(4Z,7Z,10Z,13Z,16Z,19Z)); TG(14:0/20:4(5Z,8Z,11Z,14Z)/O-18:0); TG(14:0/22:2(13Z,16Z)/14:0); TG(14:0/22:2(13Z,16Z)/15:0); TG(14:0/22:2(13Z,16Z)/16:0); TG(14:0/22:2(13Z,16Z)/18:0); TG(14:0/22:2(13Z,16Z)/20:0); TG(14:0/22:2(13Z,16Z)/22:0); TG(14:0/22:2(13Z,16Z)/24:0); TG(14:0/22:2(13Z,16Z)/14:1(9Z)); TG(14:0/22:2(13Z,16Z)/16:1(9Z)); TG(14:0/22:2(13Z,16Z)/18:1(11Z)); TG(14:0/22:2(13Z,16Z)/18:1(9Z)); TG(14:0/22:2(13Z,16Z)/20:1(11Z)); TG(14:0/22:2(13Z,16Z)/20:3(5Z,8Z,11Z)); TG(14:0/22:2(13Z,16Z)/22:1(13Z)); TG(14:0/22:2(13Z,16Z)/24:1(15Z)); TG(14:0/22:2(13Z,16Z)/18:2(9Z,12Z)); TG(14:0/22:2(13Z,16Z)/18:3(6Z,9Z,12Z)); TG(14:0/22:2(13Z,16Z)/20:2n6); TG(14:0/22:2(13Z,16Z)/20:3n6); TG(14:0/22:2(13Z,16Z)/20:4(5Z,8Z,11Z,14Z)); TG(14:0/22:2(13Z,16Z)/22:2(13Z,16Z)); TG(14:0/22:2(13Z,16Z)/22:4(7Z,10Z,13Z,16Z)); TG(14:0/22:2(13Z,16Z)/22:5(4Z,7Z,10Z,13Z,16Z)); TG(14:0/22:2(13Z,16Z)/18:3(9Z,12Z,15Z)); TG(14:0/22:2(13Z,16Z)/18:4(6Z,9Z,12Z,15Z)); TG(14:0/22:2(13Z,16Z)/20:4(8Z,11Z,14Z,17Z)); TG(14:0/22:2(13Z,16Z)/20:5(5Z,8Z,11Z,14Z,17Z)); TG(14:0/22:2(13Z,16Z)/22:5(7Z,10Z,13Z,16Z,19Z)); TG(14:0/22:2(13Z,16Z)/22:6(4Z,7Z,10Z,13Z,16Z,19Z)); TG(14:0/22:2(13Z,16Z)/O-18:0); TG(14:0/22:4(7Z,10Z,13Z,16Z)/14:0); TG(14:0/22:4(7Z,10Z,13Z,16Z)/15:0); TG(14:0/22:4(7Z,10Z,13Z,16Z)/16:0); TG(14:0/22:4(7Z,10Z,13Z,16Z)/18:0); TG(14:0/22:4(7Z,10Z,13Z,16Z)/20:0); TG(14:0/22:4(7Z,10Z,13Z,16Z)/22:0); TG(14:0/22:4(7Z,10Z,13Z,16Z)/24:0); TG(14:0/22:4(7Z,10Z,13Z,16Z)/14:1(9Z)); TG(14:0/22:4(7Z,10Z,13Z,16Z)/16:1(9Z)); TG(14:0/22:4(7Z,10Z,13Z,16Z)/18:1(11Z)); TG(14:0/22:4(7Z,10Z,13Z,16Z)/18:1(9Z)); TG(14:0/22:4(7Z,10Z,13Z,16Z)/20:1(11Z)); TG(14:0/22:4(7Z,10Z,13Z,16Z)/20:3(5Z,8Z,11Z)); TG(14:0/22:4(7Z,10Z,13Z,16Z)/22:1(13Z)); TG(14:0/22:4(7Z,10Z,13Z,16Z)/24:1(15Z)); TG(14:0/22:4(7Z,10Z,13Z,16Z)/18:2(9Z,12Z)); TG(14:0/22:4(7Z,10Z,13Z,16Z)/18:3(6Z,9Z,12Z)); TG(14:0/22:4(7Z,10Z,13Z,16Z)/20:2n6); TG(14:0/22:4(7Z,10Z,13Z,16Z)/20:3n6); TG(14:0/22:4(7Z,10Z,13Z,16Z)/20:4(5Z,8Z,11Z,14Z)); TG(14:0/22:4(7Z,10Z,13Z,16Z)/22:2(13Z,16Z)); TG(14:0/22:4(7Z,10Z,13Z,16Z)/22:4(7Z,10Z,13Z,16Z)); TG(14:0/22:4(7Z,10Z,13Z,16Z)/22:5(4Z,7Z,10Z,13Z,16Z)); TG(14:0/22:4(7Z,10Z,13Z,16Z)/18:3(9Z,12Z,15Z)); TG(14:0/22:4(7Z,10Z,13Z,16Z)/18:4(6Z,9Z,12Z,15Z)); TG(14:0/22:4(7Z,10Z,13Z,16Z)/20:4(8Z,11Z,14Z,17Z)); TG(14:0/22:4(7Z,10Z,13Z,16Z)/20:5(5Z,8Z,11Z,14Z,17Z)); TG(14:0/22:4(7Z,10Z,13Z,16Z)/22:5(7Z,10Z,13Z,16Z,19Z)); TG(14:0/22:4(7Z,10Z,13Z,16Z)/22:6(4Z,7Z,10Z,13Z,16Z,19Z)); TG(14:0/22:4(7Z,10Z,13Z,16Z)/O-18:0); TG(14:0/22:5(4Z,7Z,10Z,13Z,16Z)/14:0); TG(14:0/22:5(4Z,7Z,10Z,13Z,16Z)/15:0); TG(14:0/22:5(4Z,7Z,10Z,13Z,16Z)/16:0); TG(14:0/22:5(4Z,7Z,10Z,13Z,16Z)/18:0); TG(14:0/22:5(4Z,7Z,10Z,13Z,16Z)/20:0); TG(14:0/22:5(4Z,7Z,10Z,13Z,16Z)/22:0); TG(14:0/22:5(4Z,7Z,10Z,13Z,16Z)/24:0); TG(14:0/22:5(4Z,7Z,10Z,13Z,16Z)/14:1(9Z)); TG(14:0/22:5(4Z,7Z,10Z,13Z,16Z)/16:1(9Z)); TG(14:0/22:5(4Z,7Z,10Z,13Z,16Z)/18:1(11Z)); TG(14:0/22:5(4Z,7Z,10Z,13Z,16Z)/18:1(9Z)); TG(14:0/22:5(4Z,7Z,10Z,13Z,16Z)/20:1(11Z)); TG(14:0/22:5(4Z,7Z,10Z,13Z,16Z)/20:3(5Z,8Z,11Z)); TG(14:0/22:5(4Z,7Z,10Z,13Z,16Z)/22:1(13Z)); TG(14:0/22:5(4Z,7Z,10Z,13Z,16Z)/24:1(15Z)); TG(14:0/22:5(4Z,7Z,10Z,13Z,16Z)/18:2(9Z,12Z)); TG(14:0/22:5(4Z,7Z,10Z,13Z,16Z)/18:3(6Z,9Z,12Z)); TG(14:0/22:5(4Z,7Z,10Z,13Z,16Z)/20:2n6); TG(14:0/22:5(4Z,7Z,10Z,13Z,16Z)/20:3n6); TG(14:0/22:5(4Z,7Z,10Z,13Z,16Z)/20:4(5Z,8Z,11Z,14Z)); TG(14:0/22:5(4Z,7Z,10Z,13Z,16Z)/22:2(13Z,16Z)); TG(14:0/22:5(4Z,7Z,10Z,13Z,16Z)/22:4(7Z,10Z,13Z,16Z)); TG(14:0/22:5(4Z,7Z,10Z,13Z,16Z)/22:5(4Z,7Z,10Z,13Z,16Z)); TG(14:0/22:5(4Z,7Z,10Z,13Z,16Z)/18:3(9Z,12Z,15Z)); TG(14:0/22:5(4Z,7Z,10Z,13Z,16Z)/18:4(6Z,9Z,12Z,15Z)); TG(14:0/22:5(4Z,7Z,10Z,13Z,16Z)/20:4(8Z,11Z,14Z,17Z)); TG(14:0/22:5(4Z,7Z,10Z,13Z,16Z)/20:5(5Z,8Z,11Z,14Z,17Z)); TG(14:0/22:5(4Z,7Z,10Z,13Z,16Z)/22:5(7Z,10Z,13Z,16Z,19Z)); TG(14:0/22:5(4Z,7Z,10Z,13Z,16Z)/22:6(4Z,7Z,10Z,13Z,16Z,19Z)); TG(14:0/22:5(4Z,7Z,10Z,13Z,16Z)/O-18:0); TG(14:0/18:3(9Z,12Z,15Z)/14:0); TG(14:0/18:3(9Z,12Z,15Z)/15:0); TG(14:0/18:3(9Z,12Z,15Z)/16:0); TG(14:0/18:3(9Z,12Z,15Z)/18:0); TG(14:0/18:3(9Z,12Z,15Z)/20:0); TG(14:0/18:3(9Z,12Z,15Z)/22:0); TG(14:0/18:3(9Z,12Z,15Z)/24:0); TG(14:0/18:3(9Z,12Z,15Z)/14:1(9Z)); TG(14:0/18:3(9Z,12Z,15Z)/16:1(9Z)); TG(14:0/18:3(9Z,12Z,15Z)/18:1(11Z)); TG(14:0/18:3(9Z,12Z,15Z)/18:1(9Z)); TG(14:0/18:3(9Z,12Z,15Z)/20:1(11Z)); TG(14:0/18:3(9Z,12Z,15Z)/20:3(5Z,8Z,11Z)); TG(14:0/18:3(9Z,12Z,15Z)/22:1(13Z)); TG(14:0/18:3(9Z,12Z,15Z)/24:1(15Z)); TG(14:0/18:3(9Z,12Z,15Z)/18:2(9Z,12Z)); TG(14:0/18:3(9Z,12Z,15Z)/18:3(6Z,9Z,12Z)); TG(14:0/18:3(9Z,12Z,15Z)/20:2n6); TG(14:0/18:3(9Z,12Z,15Z)/20:3n6); TG(14:0/18:3(9Z,12Z,15Z)/20:4(5Z,8Z,11Z,14Z)); TG(14:0/18:3(9Z,12Z,15Z)/22:2(13Z,16Z)); TG(14:0/18:3(9Z,12Z,15Z)/22:4(7Z,10Z,13Z,16Z)); TG(14:0/18:3(9Z,12Z,15Z)/22:5(4Z,7Z,10Z,13Z,16Z)); TG(14:0/18:3(9Z,12Z,15Z)/18:3(9Z,12Z,15Z)); TG(14:0/18:3(9Z,12Z,15Z)/18:4(6Z,9Z,12Z,15Z)); TG(14:0/18:3(9Z,12Z,15Z)/20:4(8Z,11Z,14Z,17Z)); TG(14:0/18:3(9Z,12Z,15Z)/20:5(5Z,8Z,11Z,14Z,17Z)); TG(14:0/18:3(9Z,12Z,15Z)/22:5(7Z,10Z,13Z,16Z,19Z)); TG(14:0/18:3(9Z,12Z,15Z)/22:6(4Z,7Z,10Z,13Z,16Z,19Z)); TG(14:0/18:3(9Z,12Z,15Z)/O-18:0); TG(14:0/18:4(6Z,9Z,12Z,15Z)/14:0); TG(14:0/18:4(6Z,9Z,12Z,15Z)/15:0); TG(14:0/18:4(6Z,9Z,12Z,15Z)/16:0); TG(14:0/18:4(6Z,9Z,12Z,15Z)/18:0); TG(14:0/18:4(6Z,9Z,12Z,15Z)/20:0); TG(14:0/18:4(6Z,9Z,12Z,15Z)/22:0); TG(14:0/18:4(6Z,9Z,12Z,15Z)/24:0); TG(14:0/18:4(6Z,9Z,12Z,15Z)/14:1(9Z)); TG(14:0/18:4(6Z,9Z,12Z,15Z)/16:1(9Z)); TG(14:0/18:4(6Z,9Z,12Z,15Z)/18:1(11Z)); TG(14:0/18:4(6Z,9Z,12Z,15Z)/18:1(9Z)); TG(14:0/18:4(6Z,9Z,12Z,15Z)/20:1(11Z)); TG(14:0/18:4(6Z,9Z,12Z,15Z)/20:3(5Z,8Z,11Z)); TG(14:0/18:4(6Z,9Z,12Z,15Z)/22:1(13Z)); TG(14:0/18:4(6Z,9Z,12Z,15Z)/24:1(15Z)); TG(14:0/18:4(6Z,9Z,12Z,15Z)/18:2(9Z,12Z)); TG(14:0/18:4(6Z,9Z,12Z,15Z)/18:3(6Z,9Z,12Z)); TG(14:0/18:4(6Z,9Z,12Z,15Z)/20:2n6); TG(14:0/18:4(6Z,9Z,12Z,15Z)/20:3n6); TG(14:0/18:4(6Z,9Z,12Z,15Z)/20:4(5Z,8Z,11Z,14Z)); TG(14:0/18:4(6Z,9Z,12Z,15Z)/22:2(13Z,16Z)); TG(14:0/18:4(6Z,9Z,12Z,15Z)/22:4(7Z,10Z,13Z,16Z)); TG(14:0/18:4(6Z,9Z,12Z,15Z)/22:5(4Z,7Z,10Z,13Z,16Z)); TG(14:0/18:4(6Z,9Z,12Z,15Z)/18:3(9Z,12Z,15Z)); TG(14:0/18:4(6Z,9Z,12Z,15Z)/18:4(6Z,9Z,12Z,15Z)); TG(14:0/18:4(6Z,9Z,12Z,15Z)/20:4(8Z,11Z,14Z,17Z)); TG(14:0/18:4(6Z,9Z,12Z,15Z)/20:5(5Z,8Z,11Z,14Z,17Z)); TG(14:0/18:4(6Z,9Z,12Z,15Z)/22:5(7Z,10Z,13Z,16Z,19Z)); TG(14:0/18:4(6Z,9Z,12Z,15Z)/22:6(4Z,7Z,10Z,13Z,16Z,19Z)); TG(14:0/18:4(6Z,9Z,12Z,15Z)/O-18:0); TG(14:0/20:4(8Z,11Z,14Z,17Z)/14:0); TG(14:0/20:4(8Z,11Z,14Z,17Z)/15:0); TG(14:0/20:4(8Z,11Z,14Z,17Z)/16:0); TG(14:0/20:4(8Z,11Z,14Z,17Z)/18:0); TG(14:0/20:4(8Z,11Z,14Z,17Z)/20:0); TG(14:0/20:4(8Z,11Z,14Z,17Z)/22:0); TG(14:0/20:4(8Z,11Z,14Z,17Z)/24:0); TG(14:0/20:4(8Z,11Z,14Z,17Z)/14:1(9Z)); TG(14:0/20:4(8Z,11Z,14Z,17Z)/16:1(9Z)); TG(14:0/20:4(8Z,11Z,14Z,17Z)/18:1(11Z)); TG(14:0/20:4(8Z,11Z,14Z,17Z)/18:1(9Z)); TG(14:0/20:4(8Z,11Z,14Z,17Z)/20:1(11Z)); TG(14:0/20:4(8Z,11Z,14Z,17Z)/20:3(5Z,8Z,11Z)); TG(14:0/20:4(8Z,11Z,14Z,17Z)/22:1(13Z)); TG(14:0/20:4(8Z,11Z,14Z,17Z)/24:1(15Z)); TG(14:0/20:4(8Z,11Z,14Z,17Z)/18:2(9Z,12Z)); TG(14:0/20:4(8Z,11Z,14Z,17Z)/18:3(6Z,9Z,12Z)); TG(14:0/20:4(8Z,11Z,14Z,17Z)/20:2n6); TG(14:0/20:4(8Z,11Z,14Z,17Z)/20:3n6); TG(14:0/20:4(8Z,11Z,14Z,17Z)/20:4(5Z,8Z,11Z,14Z)); TG(14:0/20:4(8Z,11Z,14Z,17Z)/22:2(13Z,16Z)); TG(14:0/20:4(8Z,11Z,14Z,17Z)/22:4(7Z,10Z,13Z,16Z)); TG(14:0/20:4(8Z,11Z,14Z,17Z)/22:5(4Z,7Z,10Z,13Z,16Z)); TG(14:0/20:4(8Z,11Z,14Z,17Z)/18:3(9Z,12Z,15Z)); TG(14:0/20:4(8Z,11Z,14Z,17Z)/18:4(6Z,9Z,12Z,15Z)); TG(14:0/20:4(8Z,11Z,14Z,17Z)/20:4(8Z,11Z,14Z,17Z)); TG(14:0/20:4(8Z,11Z,14Z,17Z)/20:5(5Z,8Z,11Z,14Z,17Z)); TG(14:0/20:4(8Z,11Z,14Z,17Z)/22:5(7Z,10Z,13Z,16Z,19Z)); TG(14:0/20:4(8Z,11Z,14Z,17Z)/22:6(4Z,7Z,10Z,13Z,16Z,19Z)); TG(14:0/20:4(8Z,11Z,14Z,17Z)/O-18:0); TG(14:0/20:5(5Z,8Z,11Z,14Z,17Z)/14:0); TG(14:0/20:5(5Z,8Z,11Z,14Z,17Z)/15:0); TG(14:0/20:5(5Z,8Z,11Z,14Z,17Z)/16:0); TG(14:0/20:5(5Z,8Z,11Z,14Z,17Z)/18:0); TG(14:0/20:5(5Z,8Z,11Z,14Z,17Z)/20:0); TG(14:0/20:5(5Z,8Z,11Z,14Z,17Z)/22:0); TG(14:0/20:5(5Z,8Z,11Z,14Z,17Z)/24:0); TG(14:0/20:5(5Z,8Z,11Z,14Z,17Z)/14:1(9Z)); TG(14:0/20:5(5Z,8Z,11Z,14Z,17Z)/16:1(9Z)); TG(14:0/20:5(5Z,8Z,11Z,14Z,17Z)/18:1(11Z)); TG(14:0/20:5(5Z,8Z,11Z,14Z,17Z)/18:1(9Z)); TG(14:0/20:5(5Z,8Z,11Z,14Z,17Z)/20:1(11Z)); TG(14:0/20:5(5Z,8Z,11Z,14Z,17Z)/20:3(5Z,8Z,11Z)); TG(14:0/20:5(5Z,8Z,11Z,14Z,17Z)/22:1(13Z)); TG(14:0/20:5(5Z,8Z,11Z,14Z,17Z)/24:1(15Z)); TG(14:0/20:5(5Z,8Z,11Z,14Z,17Z)/18:2(9Z,12Z)); TG(14:0/20:5(5Z,8Z,11Z,14Z,17Z)/18:3(6Z,9Z,12Z)); TG(14:0/20:5(5Z,8Z,11Z,14Z,17Z)/20:2n6); TG(14:0/20:5(5Z,8Z,11Z,14Z,17Z)/20:3n6); TG(14:0/20:5(5Z,8Z,11Z,14Z,17Z)/20:4(5Z,8Z,11Z,14Z)); TG(14:0/20:5(5Z,8Z,11Z,14Z,17Z)/22:2(13Z,16Z)); TG(14:0/20:5(5Z,8Z,11Z,14Z,17Z)/22:4(7Z,10Z,13Z,16Z)); TG(14:0/20:5(5Z,8Z,11Z,14Z,17Z)/22:5(4Z,7Z,10Z,13Z,16Z)); TG(14:0/20:5(5Z,8Z,11Z,14Z,17Z)/18:3(9Z,12Z,15Z)); TG(14:0/20:5(5Z,8Z,11Z,14Z,17Z)/18:4(6Z,9Z,12Z,15Z)); TG(14:0/20:5(5Z,8Z,11Z,14Z,17Z)/20:4(8Z,11Z,14Z,17Z)); TG(14:0/20:5(5Z,8Z,11Z,14Z,17Z)/20:5(5Z,8Z,11Z,14Z,17Z)); TG(14:0/20:5(5Z,8Z,11Z,14Z,17Z)/22:5(7Z,10Z,13Z,16Z,19Z)); TG(14:0/20:5(5Z,8Z,11Z,14Z,17Z)/22:6(4Z,7Z,10Z,13Z,16Z,19Z)); TG(14:0/20:5(5Z,8Z,11Z,14Z,17Z)/O-18:0); TG(14:0/22:5(7Z,10Z,13Z,16Z,19Z)/14:0); TG(14:0/22:5(7Z,10Z,13Z,16Z,19Z)/15:0); TG(14:0/22:5(7Z,10Z,13Z,16Z,19Z)/16:0); TG(14:0/22:5(7Z,10Z,13Z,16Z,19Z)/18:0); TG(14:0/22:5(7Z,10Z,13Z,16Z,19Z)/20:0); TG(14:0/22:5(7Z,10Z,13Z,16Z,19Z)/22:0); TG(14:0/22:5(7Z,10Z,13Z,16Z,19Z)/24:0); TG(14:0/22:5(7Z,10Z,13Z,16Z,19Z)/14:1(9Z)); TG(14:0/22:5(7Z,10Z,13Z,16Z,19Z)/16:1(9Z)); TG(14:0/22:5(7Z,10Z,13Z,16Z,19Z)/18:1(11Z)); TG(14:0/22:5(7Z,10Z,13Z,16Z,19Z)/18:1(9Z)); TG(14:0/22:5(7Z,10Z,13Z,16Z,19Z)/20:1(11Z)); TG(14:0/22:5(7Z,10Z,13Z,16Z,19Z)/20:3(5Z,8Z,11Z)); TG(14:0/22:5(7Z,10Z,13Z,16Z,19Z)/22:1(13Z)); TG(14:0/22:5(7Z,10Z,13Z,16Z,19Z)/24:1(15Z)); TG(14:0/22:5(7Z,10Z,13Z,16Z,19Z)/18:2(9Z,12Z)); TG(14:0/22:5(7Z,10Z,13Z,16Z,19Z)/18:3(6Z,9Z,12Z)); TG(14:0/22:5(7Z,10Z,13Z,16Z,19Z)/20:2n6); TG(14:0/22:5(7Z,10Z,13Z,16Z,19Z)/20:3n6); TG(14:0/22:5(7Z,10Z,13Z,16Z,19Z)/20:4(5Z,8Z,11Z,14Z)); TG(14:0/22:5(7Z,10Z,13Z,16Z,19Z)/22:2(13Z,16Z)); TG(14:0/22:5(7Z,10Z,13Z,16Z,19Z)/22:4(7Z,10Z,13Z,16Z)); TG(14:0/22:5(7Z,10Z,13Z,16Z,19Z)/22:5(4Z,7Z,10Z,13Z,16Z)); TG(14:0/22:5(7Z,10Z,13Z,16Z,19Z)/18:3(9Z,12Z,15Z)); TG(14:0/22:5(7Z,10Z,13Z,16Z,19Z)/18:4(6Z,9Z,12Z,15Z)); TG(14:0/22:5(7Z,10Z,13Z,16Z,19Z)/20:4(8Z,11Z,14Z,17Z)); TG(14:0/22:5(7Z,10Z,13Z,16Z,19Z)/20:5(5Z,8Z,11Z,14Z,17Z)); TG(14:0/22:5(7Z,10Z,13Z,16Z,19Z)/22:5(7Z,10Z,13Z,16Z,19Z)); TG(14:0/22:5(7Z,10Z,13Z,16Z,19Z)/22:6(4Z,7Z,10Z,13Z,16Z,19Z)); TG(14:0/22:5(7Z,10Z,13Z,16Z,19Z)/O-18:0); TG(14:0/22:6(4Z,7Z,10Z,13Z,16Z,19Z)/14:0); TG(14:0/22:6(4Z,7Z,10Z,13Z,16Z,19Z)/15:0); TG(14:0/22:6(4Z,7Z,10Z,13Z,16Z,19Z)/16:0); TG(14:0/22:6(4Z,7Z,10Z,13Z,16Z,19Z)/18:0); TG(14:0/22:6(4Z,7Z,10Z,13Z,16Z,19Z)/20:0); TG(14:0/22:6(4Z,7Z,10Z,13Z,16Z,19Z)/22:0); TG(14:0/22:6(4Z,7Z,10Z,13Z,16Z,19Z)/24:0); TG(14:0/22:6(4Z,7Z,10Z,13Z,16Z,19Z)/14:1(9Z)); TG(14:0/22:6(4Z,7Z,10Z,13Z,16Z,19Z)/16:1(9Z)); TG(14:0/22:6(4Z,7Z,10Z,13Z,16Z,19Z)/18:1(11Z)); TG(14:0/22:6(4Z,7Z,10Z,13Z,16Z,19Z)/18:1(9Z)); TG(14:0/22:6(4Z,7Z,10Z,13Z,16Z,19Z)/20:1(11Z)); TG(14:0/22:6(4Z,7Z,10Z,13Z,16Z,19Z)/20:3(5Z,8Z,11Z)); TG(14:0/22:6(4Z,7Z,10Z,13Z,16Z,19Z)/22:1(13Z)); TG(14:0/22:6(4Z,7Z,10Z,13Z,16Z,19Z)/24:1(15Z)); TG(14:0/22:6(4Z,7Z,10Z,13Z,16Z,19Z)/18:2(9Z,12Z)); TG(14:0/22:6(4Z,7Z,10Z,13Z,16Z,19Z)/18:3(6Z,9Z,12Z)); TG(14:0/22:6(4Z,7Z,10Z,13Z,16Z,19Z)/20:2n6); TG(14:0/22:6(4Z,7Z,10Z,13Z,16Z,19Z)/20:3n6); TG(14:0/22:6(4Z,7Z,10Z,13Z,16Z,19Z)/20:4(5Z,8Z,11Z,14Z)); TG(14:0/22:6(4Z,7Z,10Z,13Z,16Z,19Z)/22:2(13Z,16Z)); TG(14:0/22:6(4Z,7Z,10Z,13Z,16Z,19Z)/22:4(7Z,10Z,13Z,16Z)); TG(14:0/22:6(4Z,7Z,10Z,13Z,16Z,19Z)/22:5(4Z,7Z,10Z,13Z,16Z)); TG(14:0/22:6(4Z,7Z,10Z,13Z,16Z,19Z)/18:3(9Z,12Z,15Z)); TG(14:0/22:6(4Z,7Z,10Z,13Z,16Z,19Z)/18:4(6Z,9Z,12Z,15Z)); TG(14:0/22:6(4Z,7Z,10Z,13Z,16Z,19Z)/20:4(8Z,11Z,14Z,17Z)); TG(14:0/22:6(4Z,7Z,10Z,13Z,16Z,19Z)/20:5(5Z,8Z,11Z,14Z,17Z)); TG(14:0/22:6(4Z,7Z,10Z,13Z,16Z,19Z)/22:5(7Z,10Z,13Z,16Z,19Z)); TG(14:0/22:6(4Z,7Z,10Z,13Z,16Z,19Z)/22:6(4Z,7Z,10Z,13Z,16Z,19Z)); TG(14:0/22:6(4Z,7Z,10Z,13Z,16Z,19Z)/O-18:0); TG(14:0/O-18:0/14:0); TG(14:0/O-18:0/15:0); TG(14:0/O-18:0/16:0); TG(14:0/O-18:0/18:0); TG(14:0/O-18:0/20:0); TG(14:0/O-18:0/22:0); TG(14:0/O-18:0/24:0); TG(14:0/O-18:0/14:1(9Z)); TG(14:0/O-18:0/16:1(9Z)); TG(14:0/O-18:0/18:1(11Z)); TG(14:0/O-18:0/18:1(9Z)); TG(14:0/O-18:0/20:1(11Z)); TG(14:0/O-18:0/20:3(5Z,8Z,11Z)); TG(14:0/O-18:0/22:1(13Z)); TG(14:0/O-18:0/24:1(15Z)); TG(14:0/O-18:0/18:2(9Z,12Z)); TG(14:0/O-18:0/18:3(6Z,9Z,12Z)); TG(14:0/O-18:0/20:2n6); TG(14:0/O-18:0/20:3n6); TG(14:0/O-18:0/20:4(5Z,8Z,11Z,14Z)); TG(14:0/O-18:0/22:2(13Z,16Z)); TG(14:0/O-18:0/22:4(7Z,10Z,13Z,16Z)); TG(14:0/O-18:0/22:5(4Z,7Z,10Z,13Z,16Z)); TG(14:0/O-18:0/18:3(9Z,12Z,15Z)); TG(14:0/O-18:0/18:4(6Z,9Z,12Z,15Z)); TG(14:0/O-18:0/20:4(8Z,11Z,14Z,17Z)); TG(14:0/O-18:0/20:5(5Z,8Z,11Z,14Z,17Z)); TG(14:0/O-18:0/22:5(7Z,10Z,13Z,16Z,19Z)); TG(14:0/O-18:0/22:6(4Z,7Z,10Z,13Z,16Z,19Z)); TG(15:0/14:0/15:0); TG(15:0/14:0/16:0); TG(15:0/14:0/18:0); TG(15:0/14:0/20:0); TG(15:0/14:0/22:0); TG(15:0/14:0/24:0); TG(15:0/14:0/14:1(9Z)); TG(15:0/14:0/16:1(9Z)); TG(15:0/14:0/18:1(11Z)); TG(15:0/14:0/18:1(9Z)); TG(15:0/14:0/20:1(11Z)); TG(15:0/14:0/20:3(5Z,8Z,11Z)); TG(15:0/14:0/22:1(13Z)); TG(15:0/14:0/24:1(15Z)); TG(15:0/14:0/18:2(9Z,12Z)); TG(15:0/14:0/18:3(6Z,9Z,12Z)); TG(15:0/14:0/20:2n6); TG(15:0/14:0/20:3n6); TG(15:0/14:0/20:4(5Z,8Z,11Z,14Z)); TG(15:0/14:0/22:2(13Z,16Z)); TG(15:0/14:0/22:4(7Z,10Z,13Z,16Z)); TG(15:0/14:0/22:5(4Z,7Z,10Z,13Z,16Z)); TG(15:0/14:0/18:3(9Z,12Z,15Z)); TG(15:0/14:0/18:4(6Z,9Z,12Z,15Z)); TG(15:0/14:0/20:4(8Z,11Z,14Z,17Z)); TG(15:0/14:0/20:5(5Z,8Z,11Z,14Z,17Z)); TG(15:0/14:0/22:5(7Z,10Z,13Z,16Z,19Z)); TG(15:0/14:0/22:6(4Z,7Z,10Z,13Z,16Z,19Z)); TG(15:0/14:0/O-18:0); TG(15:0/15:0/15:0); TG(15:0/15:0/16:0); TG(15:0/15:0/18:0); TG(15:0/15:0/20:0); TG(15:0/15:0/22:0); TG(15:0/15:0/24:0); TG(15:0/15:0/14:1(9Z)); TG(15:0/15:0/16:1(9Z)); TG(15:0/15:0/18:1(11Z)); TG(15:0/15:0/18:1(9Z)); TG(15:0/15:0/20:1(11Z)); TG(15:0/15:0/20:3(5Z,8Z,11Z)); TG(15:0/15:0/22:1(13Z)); TG(15:0/15:0/24:1(15Z)); TG(15:0/15:0/18:2(9Z,12Z)); TG(15:0/15:0/18:3(6Z,9Z,12Z)); TG(15:0/15:0/20:2n6); TG(15:0/15:0/20:3n6); TG(15:0/15:0/20:4(5Z,8Z,11Z,14Z)); TG(15:0/15:0/22:2(13Z,16Z)); TG(15:0/15:0/22:4(7Z,10Z,13Z,16Z)); TG(15:0/15:0/22:5(4Z,7Z,10Z,13Z,16Z))

Protein: Protein disulfide-isomerase (gene P4HB, UniProt P07237, HMDBP02802, locus 17q25); also called Cellular thyroid hormone-binding protein, PDI, Prolyl 4-hydroxylase subunit beta, p55 (part 2 of 27)